Path2Models BMID000000142663: Zeatin biosynthesis
Organism: Glaciecola psychrophila 170
1 reaction and 1 gene.
The model assigns no subsystems; reactions are grouped by the KEGG pathway of their KEGG reaction, so a group may be only a fragment of its pathway. Arrows are two-way because the pipeline did not curate directions.

1. delta2-isopentenyl-diphosphate:tRNA isopentenyltransferase (MNXR59223_i), EC 2.5.1.75, 2.5.1.8
   Dimethylallyl diphosphate + polynucleotide <-> diphosphate(3-) + tRNA containing 6-isopentenyladenosine  (intracellular)
   Genes: C427_0392
   KEGG R01122